1230734.0 (lanl/friendlyNets): One carbon pool by folate
Organism: Clostridiales bacterium S5-A14a
8 reactions and 6 genes.
The model file names no subsystems; reactions are grouped by the subsystem or pathway that their identifiers have in BiGG, VMH, KEGG or MetaCyc, so a group may be only a fragment of its pathway.

1. 5,10-methylenetetrahydrofolate:NADP+ oxidoreductase (rxn00907_c0), EC 1.5.1.5
   NADP + 5-10-Methylenetetrahydrofolate <=> 5-10-Methenyltetrahydrofolate + NADPH  (cytosol)
   Genes: KGF08738.1

2. 5,10-Methenyltetrahydrofolate 5-hydrolase(decyclizing) (rxn01211_c0), EC 3.5.4.9
   H2O + 5-10-Methenyltetrahydrofolate <=> 10-Formyltetrahydrofolate + H+  (cytosol)
   Genes: KGF08738.1

3. 5-Formiminotetrahydrofolate ammonia-lyase (cyclizing) (rxn01654_c0), EC 4.3.1.4
   NH3 + 5-10-Methenyltetrahydrofolate => 5-Formiminotetrahydrofolate + 2 H+  (cytosol)
   Genes: KGF09662.1

4. rxn03005 (rxn03005_c0), EC 2.1.2.2
   N-Formyl-GAR + 2 H+ + Tetrahydrofolate <=> GAR + H2O + 5-10-Methenyltetrahydrofolate  (cytosol)
   Genes: KGF08962.1

5. S-Aminomethyldihydrolipoylprotein:(6S)-tetrahydrofolate aminomethyltransferase (ammonia-forming) (rxn01652_c0), EC 2.1.2.10
   H2O + 5-10-Methenyltetrahydrofolate <=> 5-Formyltetrahydrofolate + H+  (cytosol)
   Genes: KGF08894.1

6. Formate:tetrahydrofolate ligase (ADP-forming) (rxn00690_c0), EC 6.3.4.3
   ATP + Formate + Tetrahydrofolate => ADP + Phosphate + 10-Formyltetrahydrofolate  (cytosol)
   Genes: KGF08740.1

7. 5,6,7,8-Tetrahydrofolate:NADP+ oxidoreductase (rxn00686_c0), EC 1.5.1.3
   NADP + Tetrahydrofolate <=> NADPH + H+ + Dihydrofolate  (cytosol)
   Genes: KGF09060.1

8. Dihydrofolate:NADP+ oxidoreductase (rxn01602_c0), EC 1.5.1.3
   Dihydrofolate + NADP <=> Folate + NADPH + H+  (cytosol)
   Genes: KGF09060.1

Genes: KGF08738.1, KGF09662.1, KGF08740.1, KGF08962.1, KGF08894.1, KGF09060.1